A KEGG organism pathway
Organism: Shewanella sp. Pdp11 (Prokaryotes > Bacteria > other Gammaproteobacteria > Shewanella)
Projected from a reference pathway through KEGG orthologs, so not all of it need apply to this organism.
Only part of this genome's gene assignments is listed here.

## Reactions
  Succinate <=> Fumarate. Quinone + Succinate <=> Hydroquinone + Fumarate (R02164, EC 1.3.5.1). Catalysed by succinate dehydrogenase flavoprotein subunit: sdhA (AYJ58_14830); succinate dehydrogenase iron-sulfur subunit: sdhB (AYJ58_14825); succinate dehydrogenase membrane anchor subunit: sdhD (AYJ58_14835); succinate dehydrogenase iron-sulfur subunit: frdB (AYJ58_04730).
  Fumarate <=> (S)-Malate. (S)-Malate <=> Fumarate + H2O (R01082, EC 4.2.1.2). Catalysed by fumarate hydratase, class I: AYJ58_12205; fumarate hydratase, class II: fumC (AYJ58_05445).
  Phosphoenolpyruvate => Oxaloacetate. Orthophosphate + Oxaloacetate <=> H2O + Phosphoenolpyruvate + CO2 (R00345, EC 4.1.1.31). Catalysed by phosphoenolpyruvate carboxylase: AYJ58_04025.
  Succinate => Succinyl-CoA. ATP + Succinate + CoA <=> ADP + Orthophosphate + Succinyl-CoA (R00405, EC 6.2.1.5). Catalysed by succinyl-CoA synthetase beta subunit: sucC (AYJ58_14810).
  2-Oxoglutarate => Isocitrate. Isocitrate + NADP+ <=> 2-Oxoglutarate + CO2 + NADPH + H+ (R00267, EC 1.1.1.42). Catalysed by isocitrate dehydrogenase: AYJ58_14625.
  5,10-Methylenetetrahydrofolate => 5-Methyltetrahydrofolate. 5-Methyltetrahydrofolate + NAD+ <=> 5,10-Methylenetetrahydrofolate + NADH + H+ (R07168, EC 1.5.1.54). Catalysed by methylenetetrahydrofolate reductase (NADH): metF (AYJ58_05560).

The pathway described above: Carbon fixation pathways in prokaryotes - Shewanella sp. Pdp11
KEGG pathway shep00720
Class: Metabolism > Energy metabolism
